Glycosphingolipid biosynthesis - ganglio series in Actinobacillus pleuropneumoniae serotype 5b (strain L20)
Subsystem of Path2Models BMID000000141372, a genome-scale metabolic model of Actinobacillus pleuropneumoniae serotype 5b (strain L20). It holds 2 reactions and 1 gene.
The model assigns no subsystems; reactions are grouped by the KEGG pathway of their KEGG reaction, so a group may be only a fragment of its pathway. Arrows are two-way because the pipeline did not curate directions.

1. (N-Acetylneuraminyl)-galactosylglucosylceramide N-acetylgalactosaminyltransferase (MNXR56880_i), EC 2.4.1.165, 2.4.1.92
   H(+) + UDP + beta-D-GalNAc-(1->4)-[alpha-Neu5Ac-(2->3)]-beta-D-Gal-(1->4)-beta-D-Glc-(1<->1')-Cer <=> UDP-N-acetyl-alpha-D-galactosamine + alpha-N-acetylneuraminyl-(2->3)-alpha-D-galactosyl-(1->4)-beta-D-glucosyl-(1<->1)-ceramide  (intracellular)
   Genes: APL_1096

2. N-Acetyl-D-galactosaminyl-(N-acetylneuraminyl)-D-galactosyl-D- glucosylceramide N-acetylhexosaminohydrolase (MNXR59672_i), EC 3.2.1.52
   H2O + beta-D-GalNAc-(1->4)-[alpha-Neu5Ac-(2->3)]-beta-D-Gal-(1->4)-beta-D-Glc-(1<->1')-Cer <=> N-acetyl-D-galactosamine + alpha-N-acetylneuraminyl-(2->3)-alpha-D-galactosyl-(1->4)-beta-D-glucosyl-(1<->1)-ceramide  (intracellular)
   Genes: APL_1096